A KEGG organism pathway
Organism: Campylobacter jejuni RM1221 (Prokaryotes > Bacteria > Campylobacterota > Campylobacter)
The steps and any description are KEGG's general ones. This genome's genes are matched to them by orthology.

Reactions
  5-Oxoproline => L-Glutamate. ATP + 5-Oxoproline + 2 H2O <=> ADP + Orthophosphate + L-Glutamate (R00251, EC 3.5.2.9). Catalysed by 5-oxoprolinase (ATP-hydrolysing) subunit A: CJE1712.
  Cys-Gly => Glycine + L-Cysteine. Cys-Gly + H2O <=> L-Cysteine + Glycine (R00899, EC 3.4.11.1, 3.4.13.-). Catalysed by leucyl aminopeptidase: CJE1007; dipeptidase D: pepD (CJE1062).
  R-S-Cysteinylglycine => S-Substituted L-cysteine + Glycine. R-S-Cysteinylglycine + H2O <=> S-Substituted L-cysteine + Glycine (R04951, EC 3.4.11.1, 3.4.13.-). Catalysed by leucyl aminopeptidase: CJE1007; dipeptidase D: pepD.
  NADP+ => NADPH. Isocitrate + NADP+ <=> 2-Oxoglutarate + CO2 + NADPH + H+ (R00267, EC 1.1.1.42). Catalysed by isocitrate dehydrogenase: icd (CJE0635).

The pathway described above: Glutathione metabolism - Campylobacter jejuni RM1221
KEGG pathway cjr00480
Class: Metabolism > Metabolism of other amino acids
